Bile acid metabolism in Bacillus cereus 95
Subsystem of AGORA2 Bacillus cereus 95, a genome-scale metabolic model of Bacillus cereus 95, version 2.01. It holds 3 reactions and 28 genes.

1. Glycodeoxycholate hydrolysis by bile salt hydrolase (EC 3.5.1.24)
   Glycodeoxycholic Acid + H2O → deoxycholic acid + Glycine + H+  (extracellular space)
   Genes: BCERE0016_RS28505 or WP_000734327.1 or BCERE0016_RS04625 or WP_000135310.1 or WP_000540637.1 or WP_000753428.1 or WP_000797234.1 or WP_000405449.1 or WP_001983578.1 or WP_000726507.1 or BCERE0016_RS27475 or BCERE0016_RS12235 or WP_000755993.1 or WP_000791597.1 or BCERE0016_RS18115 or WP_000135272.1 or BCERE0016_RS13025 or BCERE0016_RS25700 or WP_001240643.1 or WP_000402953.1 or WP_002073809.1 or WP_001022201.1 or BCERE0016_RS25885 or BCERE0016_RS16140 or BCERE0016_RS17925

2. rxn03289
   3alpha,7alpha,12alpha,24-Tetrahydroxy-5beta-cholestanoyl-CoA + NAD+ ⇌ 3alpha,7alpha,12alpha-trihydroxy-24-oxo-5beta-cholestan-26-oyl-CoA(4-) + H+ + NADH  (cytosol)
   Genes: BCERE0016_RS25030 or WP_000486384.1 or BCERE0016_RS15105

3. Taurodeoxycholate hydrolysis by bile salt hydrolase (EC 3.5.1.24)
   H2O + Taurodeoxycholic acid → deoxycholic acid + Taurine  (extracellular space)
   Genes: BCERE0016_RS16140 or BCERE0016_RS25885 or BCERE0016_RS17925 or WP_001240643.1 or WP_000402953.1 or WP_002073809.1 or WP_001022201.1 or BCERE0016_RS18115 or BCERE0016_RS13025 or WP_000135272.1 or BCERE0016_RS25700 or WP_001983578.1 or BCERE0016_RS27475 or WP_000726507.1 or BCERE0016_RS12235 or WP_000755993.1 or WP_000791597.1 or WP_000753428.1 or WP_000405449.1 or WP_000797234.1 or WP_000734327.1 or BCERE0016_RS28505 or WP_000135310.1 or BCERE0016_RS04625 or WP_000540637.1